Phenylalanine metabolism in Neisseria meningitidis 2842STDY5881431
Subsystem of AGORA2 Neisseria meningitidis 2842STDY5881431, a genome-scale metabolic model of Neisseria meningitidis 2842STDY5881431, version 2.01. It holds 11 reactions and 11 genes.
Reactions are grouped by the subsystem they have in other AGORA2 strains.

- D-Erythrose 4-phosphate + H2O + Phosphoenolpyruvate => 2-Dehydro-3-deoxy-D-arabino-heptonate 7-phosphate + phosphate in the cytoplasm. 3-deoxy-D-arabino-heptulosonate 7-phosphate synthetase (EC 4.1.2.15), encoded by A1S89_RS05600 and A1S89_RS04610 and unknown gene.
- 2-Dehydro-3-deoxy-D-arabino-heptonate 7-phosphate => 3-Dehydroquinate + phosphate in the cytoplasm. 3-dehydroquinate synthase (EC 4.2.3.4), encoded by A1S89_RS04390.
- 3-Dehydroquinate => 3-Dehydroshikimate + H2O in the cytoplasm. 3-dehydroquinate dehydratase, irreversible (EC 4.2.1.10), encoded by A1S89_RS10410.
- 3-Dehydroshikimate + H+ + NADPH <=> NADP+ + Shikimate in the cytoplasm. shikimate dehydrogenase (EC 1.1.1.25), encoded by A1S89_RS04890.
- ATP + Shikimate => ADP + H+ + Shikimate 5-phosphate in the cytoplasm. shikimate kinase (EC 2.7.1.71), encoded by A1S89_RS04395.
- Phosphoenolpyruvate + Shikimate 5-phosphate <=> 5-O-(1-Carboxyvinyl)-3-phosphoshikimate + phosphate in the cytoplasm. 3-phosphoshikimate 1-carboxyvinyltransferase (EC 2.5.1.19), encoded by A1S89_RS09075.
- 5-O-(1-Carboxyvinyl)-3-phosphoshikimate => chorismate + phosphate in the cytoplasm. chorismate synthase (EC 4.2.3.5), encoded by A1S89_RS05540.
- chorismate => Prephenate in the cytoplasm. chorismate mutase (EC 5.4.99.5), no gene assigned.
- L-Arogenate + Oxaloacetate <=> L-aspartate + Prephenate in the cytoplasm. L-arogenate:2-oxoglutarate aminotransferase (EC 2.6.1.57), encoded by A1S89_RS05530.
- H+ + Prephenate => CO2 + H2O + keto-phenylpyruvate in the cytoplasm. prephenate dehydratase (EC 4.2.1.51), encoded by A1S89_RS09705.
- 2-Oxoglutarate + L-phenylalanine <=> L-glutamate + keto-phenylpyruvate in the cytoplasm. Phenylalanine Transaminase (EC 2.6.1.1, 2.6.1.42, 2.6.1.5, 2.6.1.57, 2.6.1.58, 2.6.1.9), encoded by A1S89_RS05530 or (unknown gene and A1S89_RS07230).